A KEGG organism pathway
Organism: Staphylococcus aureus subsp. aureus FDAARGOS_5 (Prokaryotes > Bacteria > Bacilli > Staphylococcus)
Genes are placed on KEGG's reference pathway by orthology. The organism may not use every step.

## Interactions and regulation (reference wiring, genes placed by orthology)
Orthophosphate is linked to X998_1706 [phoR] (relation type not given).
X998_1706 [phoR] activates X998_1707 [phoB1] by phosphorylation.
X998_1707 [phoB1] induces expression of X998_2610 [ALP].
Potassium cation activates X998_2058 [kdpD].
X998_2058 [kdpD] activates X998_2059 [kdpE] by phosphorylation.
X998_2059 [kdpE] induces expression of kdpA, kdpB and X998_2055 [kdpC].

## Genes
X998_1706: sensor histidine kinase [K07636; EC 2.7.13.3]
X998_1707: DNA-binding response regulator [K07658]
X998_2610: alkaline phosphatase [K01077; EC 3.1.3.1]
X998_1396: phosphate-binding protein [K02040]
X998_1743: PDZ domain-containing protein [K04771; EC 3.4.21.107]
X998_2058: sensor histidine kinase KdpD [K07646; EC 2.7.13.3]
X998_2059: DNA-binding response regulator [K07667]
kdpA (X998_2057): potassium-transporting ATPase [K01546]
kdpB (X998_2056): potassium-transporting ATPase subunit [K01547; EC 7.2.2.6]
X998_2055: potassium-transporting ATPase [K01548]

Name of this pathway: Two-component system - Staphylococcus aureus subsp. aureus FDAARGOS_5
KEGG pathway sauf02020
Class: Environmental Information Processing > Signal transduction
